A KEGG organism pathway
Organism: Bacillus sp. CRB-7
Projected from a reference pathway through KEGG orthologs, so not all of it need apply to this organism.
Only part of this genome's gene assignments is listed here.

[Reactions]
* Pyruvate => (S)-2-Acetolactate. (S)-2-Acetolactate + CO2 <=> 2 Pyruvate (R00226, EC 2.2.1.6). Catalysed by acetolactate synthase I/III small subunit: ilvN (K8M08_06820).
* Butanal => Butanoyl-CoA. Butanal + CoA + NAD+ <=> Butanoyl-CoA + NADH + H+ (R01172, EC 1.2.1.10). Catalysed by acetaldehyde dehydrogenase / alcohol dehydrogenase: adhE (K8M08_19170).
* Butanoyl-CoA <=> Butanoylphosphate. Butanoyl-CoA + Orthophosphate <=> CoA + Butanoylphosphate (R01174, EC 2.3.1.19). Catalysed by phosphate butyryltransferase: yqiS (K8M08_20190).

The pathway described above: Butanoate metabolism - Bacillus sp. CRB-7
KEGG pathway bcrb00650
Class: Metabolism > Carbohydrate metabolism
